KBase model GCF_000832605.1: genome-scale metabolic model of Bacillus mycoides

The model has 1381 reactions, 1199 metabolites and 1084 genes. Metabolites by compartment: cytosol 1086, extracellular space 113.
The model file names no subsystems; reactions are grouped by the subsystem or pathway that their identifiers have in BiGG, VMH, KEGG or MetaCyc, so a group may be only a fragment of its pathway.

Subsystems (reactions, genes):
- Reactions with no subsystem: 277, 255
- Exchange and demand reactions: 116, 0
- Glycerophospholipid metabolism: 105, 23
- Transport: 75, 133
- Purine metabolism: 60, 57
- Pyrimidine metabolism: 59, 48
- Transport, Inner Membrane: 38, 60
- Arginine and proline metabolism: 32, 33
- Fatty acid biosynthesis: 29, 27
- Glycine, serine and threonine metabolism: 27, 39
- Cysteine and methionine metabolism: 26, 33
- Valine, leucine and isoleucine degradation: 22, 17
- Glycolysis / Gluconeogenesis: 22, 36
- Porphyrin and chlorophyll metabolism: 22, 18
- Phenylalanine, tyrosine and tryptophan biosynthesis: 19, 21
- Fatty acid elongation: 17, 6
- Ubiquinone and other terpenoid-quinone biosynthesis: 17, 17
- Alanine, aspartate and glutamate metabolism: 17, 27
- Pentose phosphate pathway: 17, 19
- Folate biosynthesis: 15, 13
- Histidine metabolism: 15, 18
- Inorganic Ion Transport and Metabolism: 14, 26
- Glyoxylate and dicarboxylate metabolism: 14, 18
- Terpenoid backbone biosynthesis: 13, 11
- Amino sugar and nucleotide sugar metabolism: 13, 18
- Propanoate metabolism: 13, 12
- Nicotinate and nicotinamide metabolism: 12, 14
- Citrate cycle (TCA cycle): 11, 10
- Pantothenate and CoA biosynthesis: 11, 14
- Oxidative Phosphorylation: 10, 19
- Pyruvate metabolism: 9, 16
- Lysine biosynthesis: 9, 6
- Riboflavin metabolism: 9, 5
- Valine, leucine and isoleucine biosynthesis: 9, 8
- Thiamine metabolism: 8, 7
- One carbon pool by folate: 8, 6
- Peptidoglycan biosynthesis: 7, 9
- Starch and sucrose metabolism: 7, 7
- Alternate Carbon Metabolism: 7, 6
- Streptomycin biosynthesis: 6, 7
- Vitamin B6 metabolism: 6, 6
- Tryptophan metabolism: 6, 7
- Lysine degradation: 5, 8
- beta-Alanine metabolism: 5, 7
- Phenylalanine metabolism: 5, 7
- Transport, extracellular: 5, 7
- Nitrogen metabolism: 5, 4
- Butanoate metabolism: 5, 13
- Cofactor and Prosthetic Group Biosynthesis: 4, 10
- Fructose and mannose metabolism: 4, 3
- Fatty Acid Degradation: 4, 7
- Sulfur metabolism: 4, 3
- Galactose metabolism: 4, 10
- Benzoate degradation: 3, 4
- Methane metabolism: 3, 4
- Transport, Vacuolar: 3, 6
- D-Alanine metabolism: 3, 5
- Citric Acid Cycle: 3, 4
- D-Glutamine and D-glutamate metabolism: 3, 3
- Biotin metabolism: 3, 4
- Glycerolipid metabolism: 3, 7
- Biosynthesis of siderophore group nonribosomal peptides: 2, 7
- glycerol-3-phosphate to cytochrome bo oxidase electron transfer: 2, 1
- Ascorbate and aldarate metabolism: 2, 1
- Taurine and hypotaurine metabolism: 2, 2
- Inositol phosphate metabolism: 2, 1
- Naphthalene degradation: 2, 3
- Phosphonate and phosphinate metabolism: 2, 2
- Transport, Outer Membrane Porin: 2, 3
- Carbon fixation in photosynthetic organisms: 2, 2
- Aminobenzoate degradation: 2, 3
- Pentose and glucuronate interconversions: 2, 6
- superpathway of chorismate metabolism: 2, 1
- Glutathione metabolism: 2, 7
- adenosylcobalamin biosynthesis II (aerobic): 2, 1
- aerobic respiration I (cytochrome c): 2, 7
- Synthesis and degradation of ketone bodies: 2, 2
- long-chain fatty acid activation: 2, 7
- S-adenosyl-L-methionine cycle I: 1, 1
- (aminomethyl)phosphonate degradation: 1, 1
- Methionine Metabolism: 1, 1
- Cysteine Metabolism: 1, 2
- spermine and spermidine degradation I: 1, 1
- Purine and Pyrimidine Biosynthesis: 1, 2
- poly(ribitol phosphate) wall teichoic acid biosynthesis I (B. subtilis): 1, 1
- glycerol degradation I: 1, 1
- Teichoic acid biosynthesis: 1, 2
- superpathway of phospholipid biosynthesis I (bacteria): 1, 2
- Peptidoglycan Metabolism: 1, 1
- Lipopolysaccharide biosynthesis: 1, 1
- Lipoic acid metabolism: 1, 1
- superoxide radicals degradation: 1, 4
- TCA cycle VII (acetate-producers): 1, 1
- Oxidoreduction of electron transfer metabolites: 1, 12
- rubber biosynthesis: 1, 1
- Alanine and Aspartate Metabolism: 1, 1
- molybdenum cofactor biosynthesis: 1, 1
- heterolactic fermentation: 1, 2
- ATP biosynthesis: 1, 8
- Carbohydrates and related molecules: 1, 2
- acetoin degradation: 1, 4
- ophiobolin F biosynthesis: 1, 2
- enterobacterial common antigen biosynthesis: 1, 1
- Quinone Biosynthesis: 1, 2
- pyruvate to cytochrome bo oxidase electron transfer: 1, 1
- Methionine and cysteine metabolism: 1, 1
- Valine, leucine, and isoleucine metabolism: 1, 2
- Central Metabolism: 1, 2
- Carbon fixation pathways in prokaryotes: 1, 3
- superpathway of cytosolic glycolysis (plants), pyruvate dehydrogenase and TCA cycle: 1, 2
- Channel-type facilitator: 1, 3
- Styrene degradation: 1, 1
- Nucleotide Metabolism: 1, 1
- arsenic detoxification (mammals): 1, 3
- superpathway of histidine, purine, and pyrimidine biosynthesis: 1, 2
- sedoheptulose bisphosphate bypass: 1, 1
- pentose phosphate pathway (oxidative branch) I: 1, 1
- Transport, periplasmatic: 1, 9
- Fatty acid activation: 1, 7
- trehalose biosynthesis I: 1, 0
- Fatty acid synthesis: 1, 0
- L-lysine biosynthesis I: 1, 0

Biomass reaction GramPositiveBiomass auto biomass: 41.2914 ATP + 0.00793966 NAD + 0.00793966 NADP + 0.00793966 CoA + 0.00793966 FAD + 0.00793966 Pyridoxal phosphate + 0.00793966 S-Adenosyl-L-methionine + 0.261005 L-Glutamate + 0.00793966 Heme + 0.00793966 Mn2+ + 0.409331 Glycine + 0.00793966 Zn2+ + 0.267561 L-Alanine + 0.0424026 GTP + 0.323695 L-Lysine + 0.148326 L-Aspartate + 0.00793966 GSH + 0.00793966 Sulfate + 0.193398 L-Arginine + 0.0261242 CTP + 0.261005 L-Glutamine + 0.216753 L-Serine + 0.00793966 TPP + 0.00793966 Cu2+ + 0.113498 L-Methionine + 0.0282247 UTP + 0.00793966 Ca2+ + 0.0544956 L-Tryptophan + 0.176189 L-Phenylalanine + 41.257 H+ + 0.11104 L-Tyrosine + 0.056954 L-Cysteine + 0.00793966 Tetrahydrofolate + 0.00793966 Cl- + 0.34746 L-Leucine + 0.0173628 dATP + 0.00793966 Putrescine + 0.0819482 L-Histidine + 0.161028 L-Proline + 0.148326 L-Asparagine + 0.00793966 Co2+ + 0.307716 L-Valine + 0.186842 L-Threonine + 0.00793966 Calomide + 0.00793966 10-Formyltetrahydrofolate + 0.00793966 K+ + 0.00793966 Riboflavin + 0.00951461 dGTP + 0.00793966 Mg + 0.00793966 Spermidine + 0.270429 L-Isoleucine + 0.00793966 5-Methyltetrahydrofolate + 0.00951461 dCTP + 0.0173628 TTP + 0.00793966 Siroheme + 0.00180606 Bactoprenyl diphosphate + 0.00793966 Fe2+ + 0.00793966 fe3 + 0.00180606 tcam + 0.00793966 ACP + 0.00793966 2-Demethylmenaquinone 8 + 0.00793966 Menaquinone 8 + 0.00858713 phosphatidylethanolamine dioctadecanoyl + 0.00858713 Phosphatidylglycerol dioctadecanoyl + 0.00793966 Ubiquinone-8 + 0.00180606 Peptidoglycan polymer (n subunits) + 0.00180606 glycerol teichoic acid (n=45), linked, unsubstituted + 0.00180606 glycerol teichoic acid (n=45), linked, D-ala substituted + 0.00180606 glycerol teichoic acid (n=45), linked, glucose substituted + 0.00858713 Diisoheptadecanoylphosphatidylethanolamine + 0.00858713 Dianteisoheptadecanoylphosphatidylethanolamine + 0.00858713 Diisoheptadecanoylphosphatidylglycerol + 0.00858713 Dianteisoheptadecanoylphosphatidylglycerol + 0.00180606 Stearoyllipoteichoic acid (n=24), linked, unsubstituted + 0.00180606 Isoheptadecanoyllipoteichoic acid (n=24), linked, unsubstituted + 0.00180606 Anteisoheptadecanoyllipoteichoic acid (n=24), linked, unsubstituted + 0.00180606 Stearoyllipoteichoic acid (n=24), linked, glucose substituted + 0.00180606 Isoheptadecanoyllipoteichoic acid (n=24), linked, glucose substituted + 0.00180606 Anteisoheptadecanoyllipoteichoic acid (n=24), linked, glucose substituted + 0.00180606 Stearoyllipoteichoic acid (n=24), linked, N-acetyl-D-glucosamine + 0.00180606 Isoheptadecanoyllipoteichoic acid (n=24), linked, N-acetyl-D-glucosamine + 0.00180606 Anteisoheptadecanoyllipoteichoic acid (n=24), linked, N-acetyl-D-glucosamine + 0.00180606 Stearoyllipoteichoic acid (n=24), linked, D-alanine substituted + 0.00180606 Isoheptadecanoyllipoteichoic acid (n=24), linked, D-alanine substituted + 0.00180606 Anteisoheptadecanoyllipoteichoic acid (n=24), linked, D-alanine substituted + 0.00858713 Stearoylcardiolipin (B. subtilis) + 0.00858713 Isoheptadecanoylcardiolipin (B. subtilis) + 0.00858713 Anteisoheptadecanoylcardiolipin (B. subtilis) + Protein biosynthesis + DNA replication + RNA transcription => 45.354 H2O + 41.257 ADP + 41.2491 Phosphate + 0.184901 PPi + 0.00793966 Dimethylbenzimidazole + 0.00793966 Cobinamide + Biomass + 0.00793966 apo-ACP + 0.00722423 Peptidoglycan polymer (n-1 subunits)